One subsystem of Model Exported from COBRA Toolbox (emilpaulitz/PCM), a genome-scale metabolic model of an organism or community that the file does not name: 3 reactions and 2 genes.

1. Alternative NAD(P)H-ubiquinone oxidoreductase C1, EC 1.10.3.11
   O2, oxygen + 2 Plastoquinol-9 + 84.8785 prot_G00961 → 2 H2O, water + 2 Plastoquinone-9  (chloroplast)
   Genes: ATAre_2_4G29310

2. Alternative NAD(P)H-ubiquinone oxidoreductase C1, EC 1.6.5.9
   NADH + H+, proton + Plastoquinone-9 + 426.129 prot_G01352 → Plastoquinol-9 + NAD+  (chloroplast)
   Genes: ATAre_2_5G17460

3. Alternative NAD(P)H-ubiquinone oxidoreductase C1, EC 1.6.5.9
   NADPH + H+, proton + Plastoquinone-9 + 426.129 prot_G01352 → NADP+ + Plastoquinol-9  (chloroplast)
   Genes: ATAre_2_5G17460

Genes: ATAre_2_4G29310, ATAre_2_5G17460

Subsystem: Redox cofactors